One subsystem of AGORA2 Escherichia coli DEC7A, a genome-scale metabolic model of Escherichia coli DEC7A, version 2.01: 5 reactions and 6 genes.

1. 6-phospho-3-hexuloisomerase, EC 5.3.1.27
   D-arabino-6-Phospho-hex-3-ulose ⇌ D-Fructose 6-phosphate  (cytosol)
   Genes: ECDEC7A_RS04270 or WP_001149599.1

2. alpha,beta-Dihydroxyethyl-TPP:formaldehyde glycolaldehydetransferase
   alpha,beta-Dihydroxyethyl-ThDP + formaldehyde ⇌ glycerone + H+ + Thiamine diphosphate  (cytosol)
   Genes: WP_000006815.1

3. D-Xylulose-5-phosphate:formaldehyde glycolaldehydetransferase
   formaldehyde + D-xylulose 5-phosphate(2-) ⇌ glycerone + Glyceraldehyde 3-phosphate  (cytosol)
   Genes: WP_000006815.1

4. formaldehyde dehydrogenase, EC 1.1.1, 1.1.1.284
   hydroxymethylglutathione + NAD+ ⇌ S-formylglutathionate(1-) + H+ + NADH  (cytosol)
   Genes: WP_000842102.1 or ECDEC7A_RS20340

5. S-(hydroxymethyl)glutathione:NADP+ oxidoreductase, EC 1.1.1.284
   S-(hydroxymethyl)glutathione(1-) + NADP+ ⇌ S-formylglutathionate(1-) + H+ + NADPH  (cytosol)
   Genes: WP_000646150.1 or (WP_000842102.1 or ECDEC7A_RS20340)

Subsystem: Methane metabolism